One subsystem of Path2Models BMID000000141958, a genome-scale metabolic model of Lacinutrix sp. (strain 5H-3-7-4): 1 reaction and 1 gene.
The model assigns no subsystems; reactions are grouped by the KEGG pathway of their KEGG reaction, so a group may be only a fragment of its pathway. Arrows are two-way because the pipeline did not curate directions.

- H(+) + S-adenosyl-L-homocysteine + feruloyl-CoA <=> S-adenosyl-L-methionine + caffeoyl-CoA in the intracellular. S-Adenosyl-L-methionine:caffeoyl-CoA 3-O-methyltransferase (EC 2.1.1.104), encoded by MetaCyc_GHSZ_1483_MONOMER.

Subsystem: Stilbenoid, diarylheptanoid and gingerol biosynthesis